NCI_H226 (SysBioChalmers/EnzymeConstrained_humanModels): Cholesterol biosynthesis 1 (Bloch pathway)
Organism: Homo sapiens
27 reactions and 18 genes.

1. HMR_1440, EC 1.1.1.34
   2 H+ + HMG-CoA + 2 NADPH => (R)-mevalonate + CoA + 2 NADP+  (cytosol)
   Genes: HMGCR
   Evidence: PMID 10698924, 11108725, 12454262, 3745272, 3883347

2. HMR_1445, EC 2.7.1.36
   (R)-mevalonate + ATP => (R)-5-phosphomevalonate + ADP + H+  (cytosol)
   Genes: MVK
   Evidence: PMID 1377680, 14730012, 11108725, 11111075, 12121718, 17180682, 7904598

3. HMR_1448, EC 2.7.4.2
   (R)-5-diphosphomevalonate + ADP <=> (R)-5-phosphomevalonate + ATP  (cytosol)
   Genes: PMVK
   Evidence: PMID 16519518, 14729858, 10191291, 11108725, 12121718, 17180682, 8663599

4. HMR_1454, EC 5.3.3.2
   isopentenyl-pPP => dimethylallyl-PP  (cytosol)
   Genes: IDI1
   Evidence: PMID 8806705, 11108725, 12121718, 17180682

5. Farnesyl-Diphosphate:Farnesyl-Diphosphate Farnesyltransferase (HMR_1465), EC 2.5.1.21
   PPi + presqualene-PP <=> 2 farnesyl-PP  (cytosol)
   Genes: FDFT1
   Evidence: PMID 10896663, 11108725, 1527001, 17180682, 7864626, 8509416

6. Presqualene-Diphosphate Diphosphate-Lyase (Reducing, Squalene-Forming) (HMR_1467), EC 2.5.1.21
   H+ + NADPH + presqualene-PP => NADP+ + PPi + squalene  (cytosol)
   Genes: FDFT1
   Evidence: PMID 10896663, 10449533, 1527001, 7864626, 8509416

7. HMR_1470, EC 1.14.13.132
   H+ + NADPH + O2 + squalene => H2O + NADP+ + squalene 2,3-oxide  (cytosol)
   Genes: SQLE
   Evidence: PMID 10666321, 10484604, 11108725, 7946524, 8993542

8. HMR_1473, EC 5.4.99.7
   squalene 2,3-oxide => lanosterol  (cytosol)
   Genes: LSS
   Evidence: PMID 8593458, 5918048, 10484604, 11108725, 7639730, 7946524, 8993542

9. Sterol 14Alpha-Demethylase (HMR_1477), EC 1.14.13.70
   H+ + lanosterol + NADPH + O2 => 4,4-dimethyl-14alpha-hydroxymethyl-5alpha-cholesta-8,24-dien-3beta-ol + H2O + NADP+  (cytosol)
   Genes: CYP51A1

10. Sterol 14Alpha-Demethylase (HMR_1478), EC 1.14.13.70
   4,4-dimethyl-14alpha-hydroxymethyl-5alpha-cholesta-8,24-dien-3beta-ol + H+ + NADPH + O2 => 4,4-dimethyl-14alpha-formyl-5alpha-cholesta-8,24-dien-3beta-ol + 2 H2O + NADP+  (cytosol)
   Genes: CYP51A1

11. Sterol 14Alpha-Demethylase (HMR_1479), EC 1.14.13.70
   4,4-dimethyl-14alpha-formyl-5alpha-cholesta-8,24-dien-3beta-ol + NADPH + O2 => 4,4-dimethyl-5alpha-cholesta-8,14,24-trien-3beta-ol + formate + H2O + NADP+  (cytosol)
   Genes: CYP51A1
   Evidence: PMID 11111101

12. HMR_1484, EC 1.3.1.70
   4,4-dimethyl-5alpha-cholesta-8,14,24-trien-3beta-ol + H+ + NADPH => 14-demethyllanosterol + NADP+  (cytosol)
   Genes: LBR or TM7SF2
   Evidence: PMID 16784888, 11969204, 7946524

13. Methylsterol Monooxygenase (HMR_1490), EC 1.14.13.72
   14-demethyllanosterol + H+ + NADPH + O2 => 4alpha-hydroxymethyl-4beta-methyl-5alpha-cholesta-8,24-dien-3beta-ol + H2O + NADP+  (cytosol)
   Genes: MSMO1 or FAXDC2

14. Methylsterol Monooxygenase (HMR_1493), EC 1.14.13.72
   4alpha-hydroxymethyl-4beta-methyl-5alpha-cholesta-8,24-dien-3beta-ol + H+ + NADPH + O2 => 4alpha-formyl-4beta-methyl-5alpha-cholesta-8,24-dien-3beta-ol + 2 H2O + NADP+  (cytosol)
   Genes: MSMO1 or FAXDC2

15. Methylsterol Monooxygenase (HMR_1494), EC 1.14.13.72
   4alpha-formyl-4beta-methyl-5alpha-cholesta-8,24-dien-3beta-ol + H+ + NADPH + O2 => 4alpha-carboxy-4beta-methyl-5alpha-cholesta-8,24-dien-3beta-ol + H2O + NADP+  (cytosol)
   Genes: MSMO1 or FAXDC2

16. 3Beta-Hydroxysteroid-4Alpha-Carboxylate 3-Dehydrogenase (Decarboxylating) (HMR_1495), EC 1.1.1.170
   4alpha-carboxy-4beta-methyl-5alpha-cholesta-8,24-dien-3beta-ol + NADP+ => 3-keto-4-methylzymosterol + CO2 + H+ + NADPH  (cytosol)
   Genes: NSDHL
   Evidence: PMID 10369263, 11969204, 12837764, 14506130, 7946524

17. 3Beta-Hydroxysteroid 3-Dehydrogenase (HMR_1500), EC 1.1.1.270
   3-keto-4-methylzymosterol + 3 H+ + NADP+ <=> 4alpha-methylzymosterol + NADPH  (cytosol)
   Genes: HSD17B7
   Evidence: PMID 11969204, 10544267, 12732193, 12829805

18. Methylsterol Monooxygenase (HMR_1502), EC 1.14.13.72
   4alpha-methylzymosterol + H+ + NADPH + O2 => 4alpha-hydroxymethyl-5alpha-cholesta-8,24-dien-3beta-ol + H2O + NADP+  (cytosol)
   Genes: MSMO1 or FAXDC2

19. Methylsterol Monooxygenase (HMR_1503), EC 1.14.13.72
   4alpha-hydroxymethyl-5alpha-cholesta-8,24-dien-3beta-ol + H+ + NADPH + O2 => 4alpha-formyl-5alpha-cholesta-8,24-dien-3beta-ol + 2 H2O + NADP+  (cytosol)
   Genes: MSMO1 or FAXDC2

20. Methylsterol Monooxygenase (HMR_1504), EC 1.14.13.72
   4alpha-formyl-5alpha-cholesta-8,24-dien-3beta-ol + H+ + NADPH + O2 => 4alpha-carboxy-5alpha-cholesta-8,24-dien-3beta-ol + H2O + NADP+  (cytosol)
   Genes: MSMO1 or FAXDC2

21. 3Beta-Hydroxysteroid-4Alpha-Carboxylate 3-Dehydrogenase (Decarboxylating) (HMR_1505), EC 1.1.1.170
   4alpha-carboxy-5alpha-cholesta-8,24-dien-3beta-ol + NADP+ => 5alpha-cholesta-8,24-dien-3-one + CO2 + H+ + NADPH  (cytosol)
   Genes: NSDHL
   Evidence: PMID 14506130

22. 3Beta-Hydroxysteroid 3-Dehydrogenase (HMR_1509), EC 1.1.1.270
   5alpha-cholesta-8,24-dien-3-one + H+ + NADPH => NADP+ + zymosterol  (cytosol)
   Genes: HSD17B7
   Evidence: PMID 11969204

23. HMR_1512, EC 5.3.3.5
   zymosterol => 5alpha-cholesta-7,24-dien-3beta-ol  (cytosol)
   Genes: EBP
   Evidence: PMID 10391218, 10391219, 12133002, 2422166, 7946524

24. HMR 1516 (HMR_1516), EC 1.14.21.6
   5alpha-cholesta-7,24-dien-3beta-ol + H+ + NADPH + O2 => 7-dehydrodesmosterol + 2 H2O + NADP+  (cytosol)
   Genes: SC5D
   Evidence: PMID 12189593, 12812989, 11969204

25. HMR_1519, EC 1.3.1.21
   7-dehydrodesmosterol + H+ + NADPH => desmosterol + NADP+  (cytosol)
   Genes: DHCR7
   Evidence: PMID 9465114, 15670717, 11111101

26. HMR_1526, EC 1.3.1.72
   desmosterol + H+ + NADPH => cholesterol + NADP+  (cytosol)
   Genes: DHCR24
   Evidence: PMID 11519011, 15670717, 7946524, 9465114

27. HMR_1496, EC 1.1.1.170
   4alpha-carboxy-4beta-methyl-5alpha-cholesta-8,24-dien-3beta-ol + NAD+ => 3-keto-4-methylzymosterol + CO2 + H+ + NADH  (cytosol)
   Genes: NSDHL
   Evidence: PMID 14506130, 10369263, 11969204, 12837764, 7946524

Genes: HMGCR, MVK, PMVK, IDI1, FDFT1, SQLE, LSS, CYP51A1, LBR, TM7SF2, MSMO1, FAXDC2, NSDHL, HSD17B7, EBP, SC5D, DHCR7, DHCR24